JB_bin_5_pep (JianfengLiu1/Biohydrogen_GEMs_iMeta): Methionine Metabolism
Organism: an organism or community that the file does not name
16 reactions and 8 genes.
The model file names no subsystems; reactions are grouped by the subsystem or pathway that their identifiers have in BiGG, VMH, KEGG or MetaCyc, so a group may be only a fragment of its pathway.

- Acetyl-CoA + L-Homoserine -> O Acetyl L homoserine + CoA in the cytosol. Homoserine O trans acetylase (EC 2.3.1.31), encoded by JB_bin_5_GM000002 or JB_bin_5_GM000104.
- O Acetyl L homoserine + Methanethiol -> Acetate + H+ + L-Methionine in the cytosol. O acetylhomoserine  thiol  lyase (EC 2.5.1.49), encoded by JB_bin_5_GM000103.
- O Acetyl L homoserine + L-Cysteine <-> Acetate + L-Cystathionine + H+ in the cytosol. Metb1 (rev) (EC 2.5.1.48), no gene assigned.
- ATP + H2O + L-Methionine -> S-Adenosyl-L-methionine + Phosphate + Diphosphate in the cytosol. Methionine adenosyltransferase (EC 2.5.1.6), encoded by JB_bin_5_GM000363.
- S-Adenosyl-L-methionine + L-Homocysteine -> S-Adenosyl-L-homocysteine + H+ + L-Methionine in the cytosol. Homocysteine S-methyltransferase (EC 2.1.1.10), encoded by JB_bin_5_GM000850.
- S-Adenosyl-L-homocysteine + H2O -> Adenine + S-Ribosyl-L-homocysteine in the cytosol. S-adenosylhomocysteine nucleosidase (EC 3.2.2.9), no gene assigned.
- S-Ribosyl-L-homocysteine -> 4,5-dihydroxy-2,3-pentanedione + L-Homocysteine in the cytosol. S-ribosylhomocysteine cleavage enzyme (EC 4.4.1.21), encoded by JB_bin_5_GM000368.
- 5-Methyltetrahydrofolate + L-Homocysteine -> H+ + L-Methionine + 5,6,7,8-Tetrahydrofolate in the cytosol. Methionine synthase (EC 2.1.1.13), encoded by JB_bin_5_GM000182.
- Hydrogen peroxide + L-Methionine -> H2O + L-Methionine Sulfoxide in the cytosol. Methionine oxidation (spontaneous), spontaneous (no gene).
- L-Methionine Sulfoxide + Reduced thioredoxin -> H2O + L-Methionine + Oxidized thioredoxin in the cytosol. L-methionine-S-oxide reductase (EC 1.8.4.13, 1.8.4.14), encoded by JB_bin_5_GM000308.
- Hydrogen peroxide + L-Methionine -> H2O + L-methionine-R-sulfoxide in the cytosol. Methionine oxidation 2 (spontaneous), spontaneous (no gene).
- L-methionine-R-sulfoxide + Reduced thioredoxin -> H2O + L-Methionine + Oxidized thioredoxin in the cytosol. L-methionine-R-sulfoxide reductase (EC 1.8.4.14), encoded by JB_bin_5_GM000308.
- Hydrogen sulfide + O-Succinyl-L-homoserine <-> H+ + L-Homocysteine + Succinate in the cytosol. O-succinylhomoserine lyase (H2S) (EC 2.5.1.-, 2.5.1.48), encoded by JB_bin_5_GM000002.
- O Acetyl L homoserine + Hydrogen sulfide -> Acetate + H+ + L-Homocysteine in the cytosol. O acetylhomoserine  thiol  lyase (EC 2.5.1.49), encoded by JB_bin_5_GM000002 or JB_bin_5_GM000103.
- L-Homoserine + Succinyl-CoA -> CoA + O-Succinyl-L-homoserine in the cytosol. Homoserine O-succinyltransferase (EC 2.3.1.46), encoded by JB_bin_5_GM000104.
- L-Cysteine + O-Succinyl-L-homoserine -> L-Cystathionine + H+ + Succinate in the cytosol. O-succinylhomoserine lyase (L-cysteine) (EC 2.5.1.48), encoded by JB_bin_5_GM000103.